# Carbon metabolism - Corynebacterium pseudogenitalium
KEGG pathway cpsl01200
Organism: Corynebacterium pseudogenitalium (Prokaryotes > Bacteria > Actinomycetota > Corynebacterium)
The steps and any description are KEGG's general ones. This genome's genes are matched to them by orthology.
Only part of this genome's gene assignments is listed here.
Class: Pathway map

[Glycolysis (Embden-Meyerhof pathway), glucose => pyruvate (module M00001, complete in this genome)]
(1) alpha-D-Glucose => alpha-D-Glucose 6-phosphate. ATP + alpha-D-Glucose <=> ADP + alpha-D-Glucose 6-phosphate (R01786, EC 2.7.1.2). Catalysed by glucokinase: KBP54_07535. Alternatively: Polyphosphate + alpha-D-Glucose <=> Polyphosphate + alpha-D-Glucose 6-phosphate (R02189, EC 2.7.1.63). Catalysed by polyphosphate glucokinase: KBP54_06565.
(2) alpha-D-Glucose 6-phosphate <=> D-Fructose 6-phosphate (R13199, EC 5.3.1.9). Catalysed by glucose-6-phosphate isomerase: pgi (KBP54_03570).
(3) D-Fructose 6-phosphate => D-Fructose 1,6-bisphosphate. ATP + D-Fructose 6-phosphate <=> ADP + D-Fructose 1,6-bisphosphate (R00756, EC 2.7.1.11). Catalysed by ATP-dependent phosphofructokinase / diphosphate-dependent phosphofructokinase: KBP54_05095.
(4) D-Fructose 1,6-bisphosphate <=> Glycerone phosphate + D-Glyceraldehyde 3-phosphate (R01068, EC 4.1.2.13). Catalysed by fructose-bisphosphate aldolase, class II: fbaA (KBP54_09780).
(5) Glycerone phosphate <=> D-Glyceraldehyde 3-phosphate. D-Glyceraldehyde 3-phosphate <=> Glycerone phosphate (R01015, EC 5.3.1.1). Catalysed by triosephosphate isomerase (TIM): tpiA (KBP54_06110).
(6) D-Glyceraldehyde 3-phosphate <=> 3-Phospho-D-glyceroyl phosphate. D-Glyceraldehyde 3-phosphate + Orthophosphate + NAD+ <=> 3-Phospho-D-glyceroyl phosphate + NADH + H+ (R01061, EC 1.2.1.12). Catalysed by glyceraldehyde 3-phosphate dehydrogenase (phosphorylating): KBP54_03855, gap (KBP54_06120).
(7) 3-Phospho-D-glyceroyl phosphate <=> 3-Phospho-D-glycerate. ATP + 3-Phospho-D-glycerate <=> ADP + 3-Phospho-D-glyceroyl phosphate (R01512, EC 2.7.2.3). Catalysed by phosphoglycerate kinase: KBP54_06115.
(8) 3-Phospho-D-glycerate <=> 2-Phospho-D-glycerate. 2-Phospho-D-glycerate <=> 3-Phospho-D-glycerate (R01518, EC 5.4.2.11). Catalysed by 2,3-bisphosphoglycerate-dependent phosphoglycerate mutase: KBP54_01195.
(9) 2-Phospho-D-glycerate <=> Phosphoenolpyruvate. 2-Phospho-D-glycerate <=> Phosphoenolpyruvate + H2O (R00658, EC 4.2.1.11). Catalysed by enolase 1/2/3: eno (KBP54_08125).
(10) Phosphoenolpyruvate => Pyruvate. ATP + Pyruvate <=> ADP + Phosphoenolpyruvate (R00200, EC 2.7.1.40). Catalysed by pyruvate kinase: pyk (KBP54_07175).

[Pentose phosphate pathway, oxidative phase, glucose-6P => ribulose-5P (module M00006, complete in this genome)]
(1) beta-D-Glucose 6-phosphate => D-Glucono-1,5-lactone 6-phosphate. beta-D-Glucose 6-phosphate + NADP+ <=> D-Glucono-1,5-lactone 6-phosphate + NADPH + H+ (R02736, EC 1.1.1.363, 1.1.1.49). Catalysed by glucose-6-phosphate 1-dehydrogenase: zwf (KBP54_06090). Alternatively: beta-D-Glucose 6-phosphate + NAD+ <=> D-Glucono-1,5-lactone 6-phosphate + NADH + H+ (R10907, EC 1.1.1.363). Catalysed by glucose-6-phosphate 1-dehydrogenase: zwf.
(2) D-Glucono-1,5-lactone 6-phosphate => 6-Phospho-D-gluconate. D-Glucono-1,5-lactone 6-phosphate + H2O <=> 6-Phospho-D-gluconate (R02035, EC 3.1.1.31). Catalysed by 6-phosphogluconolactonase: pgl (KBP54_06100).
(3) 6-Phospho-D-gluconate => D-Ribulose 5-phosphate. 6-Phospho-D-gluconate + NADP+ <=> D-Ribulose 5-phosphate + CO2 + NADPH + H+ (R01528, EC 1.1.1.44). Catalysed by 6-phosphogluconate dehydrogenase: gndA (KBP54_05730). Alternatively: 6-Phospho-D-gluconate + NAD+ <=> D-Ribulose 5-phosphate + CO2 + NADH + H+ (R10221, EC 1.1.1.343). Catalysed by 6-phosphogluconate dehydrogenase: gndA.

[Pentose phosphate pathway, non-oxidative phase, fructose-6P => ribose-5P (module M00007, complete in this genome)]
(1) D-Fructose 6-phosphate + D-Glyceraldehyde 3-phosphate <=> D-Erythrose 4-phosphate + D-Xylulose 5-phosphate (R01067, EC 2.2.1.1). Catalysed by transketolase: tkt (KBP54_06080).
(2) D-Erythrose 4-phosphate + D-Fructose 6-phosphate <=> Sedoheptulose 7-phosphate + D-Glyceraldehyde 3-phosphate. Sedoheptulose 7-phosphate + D-Glyceraldehyde 3-phosphate <=> D-Erythrose 4-phosphate + D-Fructose 6-phosphate (R08575, EC 2.2.1.2). Catalysed by transaldolase: tal (KBP54_06085).
(3) Sedoheptulose 7-phosphate + D-Glyceraldehyde 3-phosphate <=> D-Ribose 5-phosphate + D-Xylulose 5-phosphate (R01641, EC 2.2.1.1). Catalysed by transketolase: tkt.
(4) D-Xylulose 5-phosphate <=> D-Ribulose 5-phosphate. D-Ribulose 5-phosphate <=> D-Xylulose 5-phosphate (R01529, EC 5.1.3.1). Catalysed by ribulose-phosphate 3-epimerase: rpe (KBP54_06170).
(5) D-Ribulose 5-phosphate <=> D-Ribose 5-phosphate. Reaction R01056.

[Glycine cleavage system (module M00621, complete in this genome)]
(1) Glycine + Lipoylprotein <=> [Protein]-S8-aminomethyldihydrolipoyllysine + CO2 (R03425, EC 1.4.4.2). Catalysed by glycine cleavage system P protein (glycine dehydrogenase): gcvP (KBP54_07630).
(2) [Protein]-S8-aminomethyldihydrolipoyllysine + Tetrahydrofolate <=> Dihydrolipoylprotein + 5,10-Methylenetetrahydrofolate + Ammonia (R04125, EC 2.1.2.10). Catalysed by glycine cleavage system T protein (aminomethyltransferase): gcvT (KBP54_07635).
(3) Dihydrolipoylprotein => Lipoylprotein. Dihydrolipoylprotein + NAD+ <=> Lipoylprotein + NADH + H+ (R03815, EC 1.8.1.4). Catalysed by dihydrolipoyl dehydrogenase: lpdA (KBP54_01110).
(4) From the substrate of step 2: Glycine + Tetrahydrofolate => Ammonia + 5,10-Methylenetetrahydrofolate. Glycine + Tetrahydrofolate + NAD+ <=> 5,10-Methylenetetrahydrofolate + Ammonia + CO2 + NADH + H+ (R01221, EC 1.4.1.27). Catalysed by glycine cleavage system P protein (glycine dehydrogenase): gcvP; dihydrolipoyl dehydrogenase: lpdA; glycine cleavage system T protein (aminomethyltransferase): gcvT; glycine cleavage system H protein: gcvH (KBP54_07640).

[Serine biosynthesis, glycerate-3P => serine (module M00020, complete in this genome)]
(1) 3-Phospho-D-glycerate => 3-Phosphonooxypyruvate. 3-Phospho-D-glycerate + NAD+ <=> 3-Phosphonooxypyruvate + NADH + H+ (R01513, EC 1.1.1.95). Catalysed by D-3-phosphoglycerate dehydrogenase / 2-oxoglutarate reductase: serA (KBP54_05175).
(2) 3-Phosphonooxypyruvate => O-Phospho-L-serine. O-Phospho-L-serine + 2-Oxoglutarate <=> 3-Phosphonooxypyruvate + L-Glutamate (R04173, EC 2.6.1.52). Catalysed by phosphoserine aminotransferase: serC (KBP54_03465).
(3) O-Phospho-L-serine => L-Serine. O-Phospho-L-serine + H2O <=> L-Serine + Orthophosphate (R00582, EC 3.1.3.3). Catalysed by phosphoserine phosphatase: serB (KBP54_08855).

[Cysteine biosynthesis, serine => cysteine (module M00021, complete in this genome)]
(1) L-Serine => O-Acetyl-L-serine. L-Serine + Acetyl-CoA <=> O-Acetyl-L-serine + CoA (R00586, EC 2.3.1.30). Catalysed by serine O-acetyltransferase: cysE (KBP54_09025).
(2) O-Acetyl-L-serine + Hydrogen sulfide => L-Cysteine. O-Acetyl-L-serine + Hydrogen sulfide <=> L-Cysteine + Acetate (R00897, EC 2.5.1.47). Catalysed by cysteine synthase: cysK (KBP54_09020).

[Reductive pentose phosphate cycle (Calvin cycle) (module M00165, partly present)]
(1) CO2 + D-Ribulose 1,5-bisphosphate => 3-Phospho-D-glycerate. Reaction R00024.
(2) 3-Phospho-D-glycerate <=> 3-Phospho-D-glyceroyl phosphate. Reaction R01512 (KBP54_06115), as in step 7 of module M00001.
(3) 3-Phospho-D-glyceroyl phosphate <=> D-Glyceraldehyde 3-phosphate. Reaction R01061 (KBP54_03855, gap), as in step 6 of module M00001.
(4) D-Glyceraldehyde 3-phosphate <=> Glycerone phosphate. Reaction R01015 (tpiA), as in step 5 of module M00001.
(5) D-Glyceraldehyde 3-phosphate + Glycerone phosphate <=> D-Fructose 1,6-bisphosphate. Reaction R01068 (fbaA), as in step 4 of module M00001.
(6) D-Fructose 1,6-bisphosphate => D-Fructose 6-phosphate. D-Fructose 1,6-bisphosphate + H2O <=> D-Fructose 6-phosphate + Orthophosphate (R00762, EC 3.1.3.11). Catalysed by fructose-1,6-bisphosphatase II: glpX (KBP54_04085).
(7) D-Fructose 6-phosphate + D-Glyceraldehyde 3-phosphate <=> D-Erythrose 4-phosphate + D-Xylulose 5-phosphate. Reaction R01067 (tkt), as in step 1 of module M00007.
(8) D-Erythrose 4-phosphate + Glycerone phosphate => Sedoheptulose 1,7-bisphosphate. Sedoheptulose 1,7-bisphosphate <=> Glycerone phosphate + D-Erythrose 4-phosphate (R01829, EC 4.1.2.13). Catalysed by fructose-bisphosphate aldolase, class II: fbaA.
(9) From the product of step 7: D-Erythrose 4-phosphate + D-Fructose 6-phosphate <=> Sedoheptulose 7-phosphate + D-Glyceraldehyde 3-phosphate. Reaction R08575 (tal), as in step 2 of module M00007.
(10) From the product of step 8: Sedoheptulose 1,7-bisphosphate => Sedoheptulose 7-phosphate. Reaction R01845.
(11) Sedoheptulose 7-phosphate + D-Glyceraldehyde 3-phosphate <=> D-Ribose 5-phosphate + D-Xylulose 5-phosphate. Reaction R01641 (tkt), as in step 3 of module M00007.
(12) D-Ribose 5-phosphate <=> D-Ribulose 5-phosphate. Reaction R01056.
(13) From the product of step 11: D-Xylulose 5-phosphate <=> D-Ribulose 5-phosphate. Reaction R01529 (rpe), as in step 4 of module M00007.
(14) D-Ribulose 5-phosphate => D-Ribulose 1,5-bisphosphate. Reaction R01523.

[Further reactions]
- Succinate <=> Fumarate. Quinone + Succinate <=> Hydroquinone + Fumarate (R02164, EC 1.3.5.1). Catalysed by succinate dehydrogenase flavoprotein subunit: KBP54_01120; succinate dehydrogenase iron-sulfur subunit: KBP54_01125; succinate dehydrogenase cytochrome b subunit: KBP54_01115.
- Acetyl phosphate <=> Acetyl-CoA. Acetyl-CoA + Orthophosphate <=> CoA + Acetyl phosphate (R00230, EC 2.3.1.8). Catalysed by phosphate acetyltransferase: pta (KBP54_09710).
- Citrate <=> Isocitrate (R01324, EC 4.2.1.3). Catalysed by aconitate hydratase A / 2-methylisocitrate dehydratase: acnA (KBP54_05970).
- D-Ribose 5-phosphate <=> 5-Phospho-alpha-D-ribose 1-diphosphate. ATP + D-Ribose 5-phosphate <=> AMP + 5-Phospho-alpha-D-ribose 1-diphosphate (R01049, EC 2.7.6.1). Catalysed by ribose-phosphate pyrophosphokinase: KBP54_03945.
- Succinyl-CoA <=> Succinate. Succinyl-CoA + Acetate <=> Acetyl-CoA + Succinate (R10343, EC 2.8.3.18). Catalysed by succinyl-CoA:acetate CoA-transferase: KBP54_09080.
- (S)-Malate => Oxaloacetate. (S)-Malate + Quinone <=> Oxaloacetate + Hydroquinone (R00361, EC 1.1.5.4). Catalysed by malate dehydrogenase (quinone): mqo (KBP54_06940).
- (Z)-But-2-ene-1,2,3-tricarboxylate <=> (2S,3R)-3-Hydroxybutane-1,2,3-tricarboxylate. (2S,3R)-3-Hydroxybutane-1,2,3-tricarboxylate <=> (Z)-But-2-ene-1,2,3-tricarboxylate + H2O (R04425, EC 4.2.1.99). Catalysed by aconitate hydratase A / 2-methylisocitrate dehydratase: acnA.
- Pyruvate => Acetyl-CoA. Pyruvate + CoA + NAD+ <=> Acetyl-CoA + CO2 + NADH + H+ (R00209, EC 1.2.1.104). Catalysed by pyruvate dehydrogenase E1 component: aceE (KBP54_07885); dihydrolipoyl dehydrogenase: lpdA; pyruvate dehydrogenase E2 component (dihydrolipoyllysine-residue acetyltransferase): sucB (KBP54_07625).
- 2-Oxoglutarate => Succinyl-CoA. 2-Oxoglutarate + CoA + NAD+ <=> Succinyl-CoA + CO2 + NADH + H+ (R08549, EC 1.2.1.105). Catalysed by dihydrolipoyl dehydrogenase: lpdA; multifunctional 2-oxoglutarate metabolism enzyme: KBP54_04580.
- alpha-D-Glucose 6-phosphate <=> beta-D-Fructose 6-phosphate (R02740, EC 5.3.1.9). Catalysed by glucose-6-phosphate isomerase: pgi.
- L-Serine => Ammonia + Pyruvate. L-Serine <=> Pyruvate + Ammonia (R00220, EC 4.3.1.19). Catalysed by threonine dehydratase: ilvA (KBP54_07305).
- Formate => CO2. Formate + NAD+ <=> H+ + CO2 + NADH (R00519, EC 1.17.1.9). Catalysed by formate dehydrogenase major subunit: fdnG (KBP54_04345); formate dehydrogenase iron-sulfur subunit: KBP54_04350.
- D-Gluconic acid => 6-Phospho-D-gluconate. ATP + D-Gluconic acid <=> ADP + 6-Phospho-D-gluconate (R01737, EC 2.7.1.12). Catalysed by gluconokinase: KBP54_05535.

[Other genes on the map]
- prpB (KBP54_02545): methylisocitrate lyase [K03417; EC 4.1.3.30]

[Modules complete in this genome]
- Serine biosynthesis, glycerate-3P => serine (M00020)
- Cysteine biosynthesis, serine => cysteine (M00021)
- Citrate cycle, first carbon oxidation, oxaloacetate => 2-oxoglutarate (M00010)
- Citrate cycle, second carbon oxidation, 2-oxoglutarate => oxaloacetate (M00011)
- Glycolysis, core module involving three-carbon compounds (M00002)
- PRPP biosynthesis, ribose-5P => PRPP (M00005)
- Pentose phosphate pathway, oxidative phase, glucose-6P => ribulose-5P (M00006)
- Glycolysis (Embden-Meyerhof pathway), glucose => pyruvate (M00001)
- Pentose phosphate pathway, non-oxidative phase, fructose-6P => ribose-5P (M00007)
- Glycine cleavage system (M00621)
- Phosphate acetyltransferase-acetate kinase pathway, acetyl-CoA => acetate (M00579)
- Pyruvate oxidation, pyruvate => acetyl-CoA (M00307)
- Methylcitrate cycle (M00982)
